KEGG-1 (Salb-GEM): Sesquiterpenoid and triterpenoid biosynthesis
Organism: Streptomyces albus J1074
12 reactions and 5 genes.

1. squalene mutase (cyclizing), EC 5.4.99.17
   Squalene => Diploptene  (system)
   Genes: WP_015506753.1
   Note: Included by getKEGGModelFromOrganism (using HMMs)

2. squalene mutase (cyclizing);, EC 4.2.1.129
   H2O + Squalene <=> Diplopterol  (system)
   Genes: WP_015506753.1
   Note: Included by getKEGGModelFromOrganism (using HMMs)

3. 2-trans,6-trans-farnesyl-diphosphate diphosphate-lyase [(1E,4S,5E,7R)-germacra-1(10),5-dien-11-ol-forming], EC 4.2.3.22
   H2O + trans,trans-Farnesyl diphosphate <=> Diphosphate + (1E,4S,5E,7R)-Germacra-1(10),5-dien-11-ol  (system)
   Genes: WP_003951048.1
   Note: Included by getKEGGModelFromOrganism (using HMMs)

4. germacradienol geosmin-lyase (acetone forming), EC 4.1.99.16
   H2O + (1E,4S,5E,7R)-Germacra-1(10),5-dien-11-ol <=> Acetone + Geosmin  (system)
   Genes: WP_003951048.1
   Note: Included by getKEGGModelFromOrganism (using HMMs)

5. 2-trans,6-trans-farnesyl-diphosphate diphosphate-lyase [(-)-Germacrene D-forming], EC 4.2.3.75
   trans,trans-Farnesyl diphosphate => Diphosphate + (-)-Germacrene D  (system)
   Genes: WP_003951048.1
   Note: Included by getKEGGModelFromOrganism (using HMMs)

6. (2E,6E)-farnesyl-diphosphate diphosphate-lyase [(+)-epi-isozizaene-forming], EC 4.2.3.37
   trans,trans-Farnesyl diphosphate <=> Diphosphate + (+)-epi-Isozizaene  (system)
   Genes: WP_008415715.1
   Note: Included by getKEGGModelFromOrganism (using HMMs)

7. (+)-epi-isozizaene,NADPH:oxygen oxidoreductase (5S-hydroxylating), EC 1.14.13.106
   NADPH + Oxygen + H+ + (+)-epi-Isozizaene <=> H2O + NADP+ + (5S)-Albaflavenol  (system)
   Genes: WP_003947188.1 or WP_003950763.1
   Note: Included by getKEGGModelFromOrganism (using HMMs)

8. (5S)-albaflavenol,NADPH:oxygen 5-oxidoreductase, EC 1.14.13.106
   NADPH + Oxygen + H+ + (5S)-Albaflavenol <=> 2 H2O + NADP+ + Albaflavenone  (system)
   Genes: WP_003947188.1 or WP_003950763.1
   Note: Included by getKEGGModelFromOrganism (using HMMs)

9. (+)-epi-isozizaene,NADPH:oxygen oxidoreductase (5R-hydroxylating), EC 1.14.13.106
   NADPH + Oxygen + H+ + (+)-epi-Isozizaene => H2O + NADP+ + (5R)-Albaflavenol  (system)
   Genes: WP_003947188.1 or WP_003950763.1
   Note: Included by getKEGGModelFromOrganism (using HMMs)

10. (5R)-albaflavenol,NADPH:oxygen 5-oxidoreductase, EC 1.14.13.106
   NADPH + Oxygen + H+ + (5R)-Albaflavenol => 2 H2O + NADP+ + Albaflavenone  (system)
   Genes: WP_003947188.1 or WP_003950763.1
   Note: Included by getKEGGModelFromOrganism (using HMMs)

11. (2E,6E)-farnesyl-diphosphate diphosphate-lyase [(E)-beta-farnesene-forming];, EC 4.2.3.47
   trans,trans-Farnesyl diphosphate => Diphosphate + beta-Farnesene  (system)
   Genes: WP_003947188.1 or WP_003950763.1
   Note: Included by getKEGGModelFromOrganism (using HMMs)

12. pentalenene,NADPH:oxygen 13-oxidoreductase, EC 1.14.13.133
   2 NADPH + 2 Oxygen + 2 H+ + Pentalenene <=> 3 H2O + 2 NADP+ + Pentalen-13-al  (system)
   Genes: WP_003947188.1
   Note: Included by getKEGGModelFromOrganism (using HMMs)